AGORA2 Staphylococcus aureus M1093: Alanine and aspartate metabolism
Organism: Staphylococcus aureus M1093
8 reactions and 7 genes.

reaction | equation | compartment | EC | gene rule | PMID
ALAD_L: L-alanine dehydrogenase | L-alanine + H2O + NAD+ → H+ + NADH + Ammonium + Pyruvate | cytosol | 1.4.1.1 | 1158467.3.1135.peg | -
ALAR: Alanine Racemase | L-alanine ⇌ D-alanine | cytosol | 5.1.1.1 | 1158467.3.1673.peg | -
ALAALA: D-alanine--D-alanine ligase (EC 6.3.2.4) | 2 D-alanine + ATP → ADP + D-Alanyl-D-alanine + H+ + phosphate | cytosol | 6.3.2.4 | - | -
ARGSL: Argininosuccinate Lyase | N(omega)-(L-Arginino)succinate ⇌ L-arginine + Fumarate | cytosol | 4.3.2.1 | 1158467.3.1595_25.peg or 1158467.3.655_26.peg | -
ARGSS: Argininosuccinate Synthase | L-aspartate + ATP + L-citrulline → AMP + N(omega)-(L-Arginino)succinate + H+ + Diphosphate | cytosol | 6.3.4.5 | 1158467.3.656_23.peg | -
ASNS1: Asparagine Synthase (Glutamine-Hydrolysing) | L-aspartate + ATP + L-glutamine + H2O → AMP + L-asparagine + L-glutamate + H+ + Diphosphate | cytosol | 6.3.5.4 | - | -
r0127: L-Asparagine Amidohydrolase / Cyanoamino Acid Metabolism / Nitrogen Metabolism Ec:3.5.1.1 Ec:3.5.1.38 | L-asparagine + H2O → L-aspartate + Ammonium | cytosol | 3.5.1.38 | 1158467.3.1173_15.peg | -
ASPTA: Aspartate Transaminase | 2-Oxoglutarate + L-aspartate ⇌ L-glutamate + Oxaloacetate | cytosol | 2.6.1.1 | 1158467.3.1624.peg | -

Genes: 1158467.3.1135.peg, 1158467.3.1673.peg, 1158467.3.1595_25.peg, 1158467.3.655_26.peg, 1158467.3.656_23.peg, 1158467.3.1624.peg, 1158467.3.1173_15.peg